Reactions with no subsystem in an organism or community that the file does not name (part 39 of 106)
Subsystem of modelKMX_Hemoglobin (edkerk/pcSecYeastSpecies), a genome-scale metabolic model of an organism or community that the file does not name. It holds 17128 reactions and 738 genes.

8399. r_KLMA_20485_SP_degradation
   27 ATP + 27 H2O + KLMA 20485 sp -> 27 H+ + 27 ADP + 27 phosphate + 2 L-glycine + 4 L-serine + 2 L-aspartate + 4 L-alanine + 2 L-threonine + 2 L-methionine + L-leucine + L-valine + L-isoleucine + L-histidine + L-phenylalanine  (cytoplasm)

8400. r_KLMA_20490_SP_degradation
   27 ATP + 27 H2O + KLMA 20490 sp -> 27 H+ + 27 ADP + 27 phosphate + L-glycine + 4 L-serine + 2 L-glutamate + 2 L-aspartate + L-alanine + 4 L-asparagine + L-threonine + L-methionine + L-leucine + L-valine + 2 L-isoleucine + L-proline  (cytoplasm)

8401. r_KLMA_20551_SP_degradation
   27 ATP + 27 H2O + KLMA 20551 sp -> 27 H+ + 27 ADP + 27 phosphate + 2 L-glycine + 3 L-serine + 2 L-glutamate + 2 L-glutamine + L-threonine + L-methionine + 5 L-leucine + 2 L-valine + L-lysine + 2 L-phenylalanine  (cytoplasm)

8402. r_KLMA_20559_subunit_degradation
   577 ATP + 577 H2O + KLMA 20559 subunit -> 577 H+ + 577 ADP + 577 phosphate + 25 L-glycine + 29 L-serine + 29 L-glutamate + 23 L-glutamine + 29 L-aspartate + 28 L-alanine + 24 L-asparagine + 25 L-arginine + 25 L-threonine + 7 L-cysteine + 4 L-tryptophan + 11 L-methionine + 41 L-leucine + 26 L-valine + 32 L-isoleucine + 34 L-lysine + 18 L-proline + 7 L-histidine + 10 L-phenylalanine + 18 L-tyrosine  (cytoplasm)

8403. r_KLMA_20568_subunit_degradation
   413 ATP + 413 H2O + KLMA 20568 subunit -> 413 H+ + 413 ADP + 413 phosphate + 35 L-glycine + 17 L-serine + 19 L-glutamate + 15 L-glutamine + 10 L-aspartate + 35 L-alanine + 7 L-asparagine + 11 L-arginine + 27 L-threonine + L-cysteine + 7 L-methionine + 23 L-leucine + 20 L-valine + 29 L-isoleucine + 20 L-lysine + 19 L-proline + 5 L-histidine + 13 L-phenylalanine + 6 L-tyrosine  (cytoplasm)

8404. r_KLMA_20575_subunit_degradation
   478 ATP + 478 H2O + KLMA 20575 subunit -> 478 H+ + 478 ADP + 478 phosphate + 28 L-glycine + 31 L-serine + 21 L-glutamate + 11 L-glutamine + 15 L-aspartate + 31 L-alanine + 18 L-asparagine + 14 L-arginine + 27 L-threonine + 3 L-cysteine + L-tryptophan + 5 L-methionine + 35 L-leucine + 34 L-valine + 23 L-isoleucine + 24 L-lysine + 19 L-proline + 7 L-histidine + 13 L-phenylalanine + 9 L-tyrosine  (cytoplasm)

8405. r_KLMA_20600_SP_degradation
   31 ATP + 31 H2O + KLMA 20600 sp -> 31 H+ + 31 ADP + 31 phosphate + L-glycine + 2 L-serine + 4 L-alanine + L-asparagine + L-arginine + 3 L-cysteine + L-tryptophan + L-methionine + 4 L-leucine + 3 L-isoleucine + L-proline + 2 L-phenylalanine  (cytoplasm)

8406. r_KLMA_20608_subunit_degradation
   366 ATP + 366 H2O + KLMA 20608 subunit -> 366 H+ + 366 ADP + 366 phosphate + 13 L-glycine + 15 L-serine + 20 L-glutamate + 13 L-glutamine + 11 L-aspartate + 23 L-alanine + 14 L-asparagine + 14 L-arginine + 15 L-threonine + 2 L-cysteine + 4 L-tryptophan + 9 L-methionine + 32 L-leucine + 17 L-valine + 16 L-isoleucine + 18 L-lysine + 16 L-proline + 14 L-histidine + 8 L-phenylalanine + 9 L-tyrosine  (cytoplasm)

8407. r_KLMA_20612_SP_degradation
   27 ATP + 27 H2O + KLMA 20612 sp -> 27 H+ + 27 ADP + 27 phosphate + L-glutamine + L-arginine + L-threonine + 2 L-tryptophan + L-methionine + 3 L-leucine + L-valine + 7 L-isoleucine + 3 L-lysine + L-phenylalanine  (cytoplasm)

8408. r_KLMA_20626_SP_degradation
   27 ATP + 27 H2O + KLMA 20626 sp -> 27 H+ + 27 ADP + 27 phosphate + 3 L-glycine + L-serine + 3 L-alanine + L-arginine + L-threonine + L-methionine + L-leucine + 7 L-valine + 2 L-isoleucine + L-proline  (cytoplasm)

8409. r_KLMA_20644_SP_degradation
   27 ATP + 27 H2O + KLMA 20644 sp -> 27 H+ + 27 ADP + 27 phosphate + 2 L-glycine + 2 L-serine + L-glutamate + L-glutamine + L-aspartate + L-asparagine + 3 L-arginine + L-threonine + L-methionine + 3 L-leucine + L-valine + 2 L-lysine + L-phenylalanine + L-tyrosine  (cytoplasm)

8410. r_KLMA_20657_SP_degradation
   27 ATP + 27 H2O + KLMA 20657 sp -> 27 H+ + 27 ADP + 27 phosphate + 2 L-serine + 3 L-glutamate + L-glutamine + 2 L-aspartate + L-alanine + 2 L-threonine + L-cysteine + L-methionine + L-leucine + L-valine + L-isoleucine + 4 L-lysine + L-proline  (cytoplasm)

8411. r_KLMA_20673_subunit_degradation
   651 ATP + 651 H2O + KLMA 20673 subunit -> 651 H+ + 651 ADP + 651 phosphate + 38 L-glycine + 44 L-serine + 32 L-glutamate + 21 L-glutamine + 24 L-aspartate + 47 L-alanine + 25 L-asparagine + 9 L-arginine + 23 L-threonine + 6 L-cysteine + 6 L-tryptophan + 7 L-methionine + 37 L-leucine + 35 L-valine + 36 L-isoleucine + 33 L-lysine + 25 L-proline + 7 L-histidine + 28 L-phenylalanine + 19 L-tyrosine  (cytoplasm)

8412. r_KLMA_20681_subunit_degradation
   816 ATP + 816 H2O + KLMA 20681 subunit -> 816 H+ + 816 ADP + 816 phosphate + 49 L-glycine + 62 L-serine + 20 L-glutamate + 17 L-glutamine + 28 L-aspartate + 40 L-alanine + 26 L-asparagine + 25 L-arginine + 40 L-threonine + 13 L-cysteine + 3 L-tryptophan + 7 L-methionine + 76 L-leucine + 39 L-valine + 55 L-isoleucine + 19 L-lysine + 43 L-proline + 10 L-histidine + 43 L-phenylalanine + 14 L-tyrosine  (cytoplasm)

8413. r_KLMA_20687_SP_degradation
   27 ATP + 27 H2O + KLMA 20687 sp -> 27 H+ + 27 ADP + 27 phosphate + L-glycine + L-serine + 2 L-alanine + L-asparagine + L-arginine + L-tryptophan + L-methionine + 5 L-leucine + L-valine + L-isoleucine + L-lysine + L-histidine + 4 L-phenylalanine  (cytoplasm)

8414. r_KLMA_20691_SP_degradation
   27 ATP + 27 H2O + KLMA 20691 sp -> 27 H+ + 27 ADP + 27 phosphate + 2 L-glycine + 4 L-serine + 3 L-alanine + L-arginine + L-tryptophan + 2 L-methionine + L-leucine + 3 L-valine + L-lysine + 2 L-phenylalanine + L-tyrosine  (cytoplasm)

8415. r_KLMA_20731_SP_degradation
   27 ATP + 27 H2O + KLMA 20731 sp -> 27 H+ + 27 ADP + 27 phosphate + 3 L-glycine + L-serine + L-glutamate + 4 L-glutamine + 2 L-aspartate + L-methionine + L-leucine + L-isoleucine + L-lysine + 3 L-proline + 2 L-phenylalanine + L-tyrosine  (cytoplasm)

8416. r_KLMA_20766_SP_degradation
   27 ATP + 27 H2O + KLMA 20766 sp -> 27 H+ + 27 ADP + 27 phosphate + 4 L-glycine + 2 L-serine + L-aspartate + 2 L-asparagine + 6 L-threonine + L-methionine + L-leucine + L-valine + L-isoleucine + L-proline + L-phenylalanine  (cytoplasm)

8417. r_KLMA_20774_subunit_degradation
   474 ATP + 474 H2O + KLMA 20774 subunit -> 474 H+ + 474 ADP + 474 phosphate + 32 L-glycine + 26 L-serine + 24 L-glutamate + 13 L-glutamine + 22 L-aspartate + 19 L-alanine + 10 L-asparagine + 24 L-arginine + 18 L-threonine + 4 L-cysteine + 5 L-tryptophan + 5 L-methionine + 37 L-leucine + 22 L-valine + 20 L-isoleucine + 23 L-lysine + 19 L-proline + 8 L-histidine + 15 L-phenylalanine + 20 L-tyrosine  (cytoplasm)

8418. r_KLMA_20779_SP_degradation
   27 ATP + 27 H2O + KLMA 20779 sp -> 27 H+ + 27 ADP + 27 phosphate + 3 L-glycine + L-alanine + L-threonine + 3 L-cysteine + 2 L-methionine + L-leucine + 3 L-valine + L-isoleucine + L-lysine + 4 L-proline + L-tyrosine  (cytoplasm)

8419. r_KLMA_20795_SP_degradation
   27 ATP + 27 H2O + KLMA 20795 sp -> 27 H+ + 27 ADP + 27 phosphate + 2 L-glycine + 2 L-serine + L-glutamate + 2 L-glutamine + 3 L-alanine + 2 L-methionine + L-leucine + 2 L-valine + 2 L-lysine + L-proline + 2 L-phenylalanine + L-tyrosine  (cytoplasm)

8420. r_KLMA_20798_SP_degradation
   27 ATP + 27 H2O + KLMA 20798 sp -> 27 H+ + 27 ADP + 27 phosphate + L-glutamine + L-aspartate + L-alanine + 2 L-asparagine + 3 L-arginine + 3 L-threonine + L-methionine + L-leucine + L-valine + L-isoleucine + 3 L-lysine + 2 L-phenylalanine + L-tyrosine  (cytoplasm)

8421. r_KLMA_20808_subunit_degradation
   1055 ATP + 1055 H2O + KLMA 20808 subunit -> 1055 H+ + 1055 ADP + 1055 phosphate + 35 L-glycine + 72 L-serine + 61 L-glutamate + 38 L-glutamine + 65 L-aspartate + 49 L-alanine + 47 L-asparagine + 35 L-arginine + 40 L-threonine + 6 L-cysteine + 4 L-tryptophan + 15 L-methionine + 100 L-leucine + 50 L-valine + 45 L-isoleucine + 73 L-lysine + 22 L-proline + 7 L-histidine + 31 L-phenylalanine + 18 L-tyrosine  (cytoplasm)

8422. r_KLMA_20817_subunit_degradation
   731 ATP + 731 H2O + KLMA 20817 subunit -> 731 H+ + 731 ADP + 731 phosphate + 23 L-glycine + 58 L-serine + 29 L-glutamate + 16 L-glutamine + 37 L-aspartate + 9 L-alanine + 35 L-asparagine + 27 L-arginine + 29 L-threonine + 3 L-cysteine + 4 L-tryptophan + 6 L-methionine + 75 L-leucine + 35 L-valine + 49 L-isoleucine + 45 L-lysine + 27 L-proline + 16 L-histidine + 17 L-phenylalanine + 24 L-tyrosine  (cytoplasm)

8423. r_KLMA_20826_SP_degradation
   27 ATP + 27 H2O + KLMA 20826 sp -> 27 H+ + 27 ADP + 27 phosphate + 2 L-glycine + 4 L-serine + L-alanine + 2 L-arginine + 2 L-threonine + L-methionine + L-leucine + L-isoleucine + 2 L-lysine + L-proline + L-histidine + 2 L-phenylalanine + L-tyrosine  (cytoplasm)

8424. r_KLMA_20829_SP_degradation
   20 ATP + 20 H2O + KLMA 20829 sp -> 20 H+ + 20 ADP + 20 phosphate + L-glycine + L-glutamine + 2 L-alanine + 2 L-threonine + L-methionine + 4 L-leucine + 2 L-valine + L-isoleucine + L-lysine + L-tyrosine  (cytoplasm)

8425. r_KLMA_20833_SP_degradation
   27 ATP + 27 H2O + KLMA 20833 sp -> 27 H+ + 27 ADP + 27 phosphate + 2 L-glycine + 7 L-serine + L-glutamine + L-aspartate + 3 L-alanine + L-methionine + 2 L-leucine + L-valine + 2 L-lysine + L-histidine  (cytoplasm)

8426. r_KLMA_30001_SP_degradation
   27 ATP + 27 H2O + KLMA 30001 sp -> 27 H+ + 27 ADP + 27 phosphate + L-glycine + 5 L-serine + 5 L-glutamate + L-glutamine + 2 L-alanine + 2 L-asparagine + L-methionine + L-leucine + L-valine + L-lysine + L-phenylalanine  (cytoplasm)

8427. r_KLMA_30013_subunit_degradation
   731 ATP + 731 H2O + KLMA 30013 subunit -> 731 H+ + 731 ADP + 731 phosphate + 36 L-glycine + 34 L-serine + 41 L-glutamate + 21 L-glutamine + 31 L-aspartate + 38 L-alanine + 30 L-asparagine + 24 L-arginine + 30 L-threonine + 4 L-cysteine + 5 L-tryptophan + 14 L-methionine + 62 L-leucine + 35 L-valine + 30 L-isoleucine + 49 L-lysine + 21 L-proline + 13 L-histidine + 26 L-phenylalanine + 20 L-tyrosine  (cytoplasm)

8428. r_KLMA_30019_SP_degradation
   27 ATP + 27 H2O + KLMA 30019 sp -> 27 H+ + 27 ADP + 27 phosphate + 5 L-glycine + 2 L-serine + L-glutamate + L-glutamine + 4 L-alanine + 2 L-threonine + L-methionine + L-leucine + L-valine + 2 L-isoleucine + L-lysine  (cytoplasm)

8429. r_KLMA_30028_SP_degradation
   27 ATP + 27 H2O + KLMA 30028 sp -> 27 H+ + 27 ADP + 27 phosphate + L-glycine + 2 L-serine + L-glutamate + 2 L-glutamine + L-aspartate + 2 L-arginine + L-cysteine + L-methionine + 4 L-leucine + 2 L-valine + 3 L-lysine + L-proline  (cytoplasm)

8430. r_KLMA_30031_SP_degradation
   27 ATP + 27 H2O + KLMA 30031 sp -> 27 H+ + 27 ADP + 27 phosphate + L-glycine + 3 L-alanine + L-asparagine + 2 L-arginine + 2 L-threonine + L-tryptophan + L-methionine + L-leucine + L-valine + 3 L-isoleucine + 3 L-lysine + L-proline + L-phenylalanine  (cytoplasm)

8431. r_KLMA_30034_SP_degradation
   27 ATP + 27 H2O + KLMA 30034 sp -> 27 H+ + 27 ADP + 27 phosphate + 2 L-serine + 3 L-glutamine + L-aspartate + 2 L-asparagine + L-arginine + L-threonine + 2 L-cysteine + L-tryptophan + 2 L-methionine + 2 L-leucine + L-isoleucine + 3 L-lysine  (cytoplasm)

8432. r_KLMA_30035_SP_degradation
   27 ATP + 27 H2O + KLMA 30035 sp -> 27 H+ + 27 ADP + 27 phosphate + 4 L-serine + L-glutamate + 2 L-glutamine + 3 L-aspartate + L-alanine + L-cysteine + L-methionine + 2 L-leucine + 2 L-valine + L-isoleucine + L-lysine + L-phenylalanine + L-tyrosine  (cytoplasm)

8433. r_KLMA_30063_SP_degradation
   27 ATP + 27 H2O + KLMA 30063 sp -> 27 H+ + 27 ADP + 27 phosphate + 2 L-glycine + 3 L-serine + L-glutamate + L-glutamine + 5 L-arginine + 2 L-threonine + L-methionine + L-leucine + 2 L-isoleucine + 2 L-lysine + L-proline  (cytoplasm)

8434. r_KLMA_30089_subunit_degradation
   562 ATP + 562 H2O + KLMA 30089 subunit -> 562 H+ + 562 ADP + 562 phosphate + 33 L-glycine + 48 L-serine + 17 L-glutamate + 9 L-glutamine + 18 L-aspartate + 16 L-alanine + 30 L-asparagine + 26 L-arginine + 15 L-threonine + 3 L-cysteine + 12 L-tryptophan + 12 L-methionine + 35 L-leucine + 25 L-valine + 23 L-isoleucine + 23 L-lysine + 23 L-proline + 17 L-histidine + 31 L-phenylalanine + 18 L-tyrosine  (cytoplasm)

8435. r_KLMA_30093_SP_degradation
   27 ATP + 27 H2O + KLMA 30093 sp -> 27 H+ + 27 ADP + 27 phosphate + 2 L-serine + 3 L-glutamate + L-glutamine + 2 L-alanine + L-asparagine + L-threonine + L-methionine + L-valine + 5 L-lysine + L-proline + 2 L-histidine + L-phenylalanine  (cytoplasm)

8436. r_KLMA_30105_subunit_degradation
   910 ATP + 910 H2O + KLMA 30105 subunit -> 910 H+ + 910 ADP + 910 phosphate + 54 L-glycine + 43 L-serine + 38 L-glutamate + 36 L-glutamine + 33 L-aspartate + 68 L-alanine + 30 L-asparagine + 33 L-arginine + 42 L-threonine + 2 L-cysteine + 7 L-tryptophan + 21 L-methionine + 56 L-leucine + 52 L-valine + 43 L-isoleucine + 43 L-lysine + 45 L-proline + 20 L-histidine + 21 L-phenylalanine + 14 L-tyrosine  (cytoplasm)

8437. r_KLMA_30107_SP_degradation
   27 ATP + 27 H2O + KLMA 30107 sp -> 27 H+ + 27 ADP + 27 phosphate + L-serine + 3 L-glutamate + 2 L-aspartate + 2 L-alanine + 2 L-threonine + L-methionine + 2 L-leucine + L-valine + 2 L-isoleucine + 2 L-lysine + 2 L-proline + L-tyrosine  (cytoplasm)

8438. r_KLMA_30148_subunit_degradation
   383 ATP + 383 H2O + KLMA 30148 subunit -> 383 H+ + 383 ADP + 383 phosphate + 12 L-glycine + 28 L-serine + 19 L-glutamate + 15 L-glutamine + 14 L-aspartate + 18 L-alanine + 13 L-asparagine + 18 L-arginine + 15 L-threonine + 4 L-cysteine + L-tryptophan + 5 L-methionine + 36 L-leucine + 25 L-valine + 19 L-isoleucine + 14 L-lysine + 18 L-proline + 10 L-histidine + 7 L-phenylalanine + 5 L-tyrosine  (cytoplasm)

8439. r_KLMA_30152_SP_degradation
   26 ATP + 26 H2O + KLMA 30152 sp -> 26 H+ + 26 ADP + 26 phosphate + 2 L-glycine + L-glutamine + L-asparagine + L-arginine + L-cysteine + L-methionine + 6 L-leucine + 2 L-valine + L-isoleucine + 3 L-phenylalanine + L-tyrosine  (cytoplasm)

8440. r_KLMA_30158_SP_degradation
   27 ATP + 27 H2O + KLMA 30158 sp -> 27 H+ + 27 ADP + 27 phosphate + 4 L-serine + 3 L-alanine + L-asparagine + L-methionine + 4 L-leucine + 2 L-valine + 2 L-lysine + L-proline + 2 L-phenylalanine + L-tyrosine  (cytoplasm)

8441. r_KLMA_30164_SP_degradation
   27 ATP + 27 H2O + KLMA 30164 sp -> 27 H+ + 27 ADP + 27 phosphate + L-glycine + 2 L-serine + 2 L-glutamate + L-glutamine + 2 L-aspartate + 2 L-alanine + 2 L-arginine + L-threonine + L-methionine + L-leucine + L-valine + L-isoleucine + 2 L-lysine + L-histidine + L-phenylalanine  (cytoplasm)

8442. r_KLMA_30196_subunit_degradation
   752 ATP + 752 H2O + KLMA 30196 subunit -> 752 H+ + 752 ADP + 752 phosphate + 29 L-glycine + 42 L-serine + 35 L-glutamate + 22 L-glutamine + 32 L-aspartate + 34 L-alanine + 41 L-asparagine + 26 L-arginine + 30 L-threonine + 9 L-cysteine + 12 L-tryptophan + 11 L-methionine + 50 L-leucine + 23 L-valine + 48 L-isoleucine + 42 L-lysine + 29 L-proline + 15 L-histidine + 22 L-phenylalanine + 28 L-tyrosine  (cytoplasm)

8443. r_KLMA_30204_SP_degradation
   27 ATP + 27 H2O + KLMA 30204 sp -> 27 H+ + 27 ADP + 27 phosphate + 3 L-serine + L-glutamate + L-glutamine + 2 L-aspartate + 3 L-alanine + L-asparagine + L-threonine + L-methionine + 2 L-leucine + 3 L-valine + 2 L-lysine + L-proline  (cytoplasm)

8444. r_KLMA_30221_SP_degradation
   27 ATP + 27 H2O + KLMA 30221 sp -> 27 H+ + 27 ADP + 27 phosphate + 4 L-serine + 2 L-glutamate + L-glutamine + 4 L-arginine + L-methionine + L-leucine + 2 L-valine + L-isoleucine + 2 L-proline + 2 L-phenylalanine + L-tyrosine  (cytoplasm)

8445. r_KLMA_30224_subunit_degradation
   568 ATP + 568 H2O + KLMA 30224 subunit -> 568 H+ + 568 ADP + 568 phosphate + 21 L-glycine + 53 L-serine + 21 L-glutamate + 26 L-glutamine + 18 L-aspartate + 22 L-alanine + 23 L-asparagine + 23 L-arginine + 26 L-threonine + 2 L-cysteine + 5 L-tryptophan + 11 L-methionine + 43 L-leucine + 25 L-valine + 21 L-isoleucine + 35 L-lysine + 25 L-proline + 11 L-histidine + 17 L-phenylalanine + 10 L-tyrosine  (cytoplasm)

8446. r_KLMA_30233_SP_degradation
   27 ATP + 27 H2O + KLMA 30233 sp -> 27 H+ + 27 ADP + 27 phosphate + L-glycine + 5 L-serine + L-glutamate + L-glutamine + 2 L-aspartate + 2 L-asparagine + 3 L-arginine + L-methionine + 2 L-leucine + 2 L-valine + L-lysine  (cytoplasm)

8447. r_KLMA_30234_SP_degradation
   27 ATP + 27 H2O + KLMA 30234 sp -> 27 H+ + 27 ADP + 27 phosphate + 2 L-glycine + 4 L-serine + L-glutamate + 3 L-aspartate + 2 L-alanine + 3 L-threonine + L-methionine + L-leucine + 2 L-isoleucine + 2 L-proline  (cytoplasm)

8448. r_KLMA_30243_subunit_degradation
   375 ATP + 375 H2O + KLMA 30243 subunit -> 375 H+ + 375 ADP + 375 phosphate + 20 L-glycine + 15 L-serine + 20 L-glutamate + 6 L-glutamine + 17 L-aspartate + 18 L-alanine + 20 L-asparagine + 16 L-arginine + 27 L-threonine + 5 L-cysteine + 4 L-tryptophan + 8 L-methionine + 26 L-leucine + 17 L-valine + 16 L-isoleucine + 19 L-lysine + 6 L-proline + 11 L-histidine + 9 L-phenylalanine + 10 L-tyrosine  (cytoplasm)

8449. r_KLMA_30247_SP_degradation
   27 ATP + 27 H2O + KLMA 30247 sp -> 27 H+ + 27 ADP + 27 phosphate + L-glycine + L-serine + 3 L-aspartate + 4 L-alanine + L-asparagine + L-methionine + 2 L-leucine + L-isoleucine + 2 L-lysine + L-proline + L-histidine + L-phenylalanine + 2 L-tyrosine  (cytoplasm)

8450. r_KLMA_30267_SP_degradation
   27 ATP + 27 H2O + KLMA 30267 sp -> 27 H+ + 27 ADP + 27 phosphate + L-glycine + 2 L-serine + 2 L-glutamine + 5 L-alanine + L-arginine + L-threonine + L-methionine + 2 L-valine + 3 L-lysine + 2 L-phenylalanine + L-tyrosine  (cytoplasm)

8451. r_KLMA_30269_SP_degradation
   27 ATP + 27 H2O + KLMA 30269 sp -> 27 H+ + 27 ADP + 27 phosphate + 2 L-glycine + 5 L-serine + L-glutamine + L-aspartate + 3 L-alanine + L-arginine + L-methionine + 3 L-valine + 3 L-lysine + L-histidine  (cytoplasm)

8452. r_KLMA_30274_SP_degradation
   27 ATP + 27 H2O + KLMA 30274 sp -> 27 H+ + 27 ADP + 27 phosphate + L-serine + 2 L-arginine + L-cysteine + L-methionine + 6 L-leucine + 2 L-valine + 2 L-isoleucine + L-histidine + 2 L-phenylalanine + 3 L-tyrosine  (cytoplasm)

8453. r_KLMA_30276_SP_degradation
   27 ATP + 27 H2O + KLMA 30276 sp -> 27 H+ + 27 ADP + 27 phosphate + 2 L-glycine + L-serine + 3 L-glutamate + L-glutamine + 2 L-aspartate + L-asparagine + L-methionine + 2 L-leucine + L-valine + 2 L-lysine + 2 L-proline + 3 L-histidine  (cytoplasm)

8454. r_KLMA_30281_SP_degradation
   27 ATP + 27 H2O + KLMA 30281 sp -> 27 H+ + 27 ADP + 27 phosphate + L-glycine + L-serine + 2 L-alanine + 2 L-asparagine + 2 L-arginine + L-threonine + 2 L-methionine + 3 L-leucine + 2 L-valine + 2 L-isoleucine + L-histidine + L-phenylalanine + L-tyrosine  (cytoplasm)

8455. r_KLMA_30292_subunit_degradation
   295 ATP + 295 H2O + KLMA 30292 subunit -> 295 H+ + 295 ADP + 295 phosphate + 17 L-glycine + 21 L-serine + 14 L-glutamate + 9 L-glutamine + 14 L-aspartate + 9 L-alanine + 5 L-asparagine + 10 L-arginine + 11 L-threonine + L-cysteine + 2 L-tryptophan + 3 L-methionine + 32 L-leucine + 14 L-valine + 16 L-isoleucine + 19 L-lysine + 15 L-proline + 4 L-histidine + 4 L-phenylalanine + 8 L-tyrosine  (cytoplasm)

8456. r_KLMA_30300_subunit_degradation
   2034 ATP + 2034 H2O + KLMA 30300 subunit -> 2034 H+ + 2034 ADP + 2034 phosphate + 99 L-glycine + 132 L-serine + 151 L-glutamate + 52 L-glutamine + 112 L-aspartate + 89 L-alanine + 87 L-asparagine + 103 L-arginine + 74 L-threonine + 5 L-cysteine + 19 L-tryptophan + 34 L-methionine + 134 L-leucine + 74 L-valine + 72 L-isoleucine + 138 L-lysine + 58 L-proline + 35 L-histidine + 55 L-phenylalanine + 43 L-tyrosine  (cytoplasm)

8457. r_KLMA_30302_SP_degradation
   27 ATP + 27 H2O + KLMA 30302 sp -> 27 H+ + 27 ADP + 27 phosphate + L-glycine + L-serine + 3 L-glutamate + L-glutamine + L-aspartate + 2 L-alanine + 2 L-asparagine + 3 L-arginine + 2 L-methionine + L-valine + 2 L-isoleucine + L-lysine + L-histidine  (cytoplasm)

8458. r_KLMA_30305_SP_degradation
   27 ATP + 27 H2O + KLMA 30305 sp -> 27 H+ + 27 ADP + 27 phosphate + 4 L-glycine + L-glutamate + L-glutamine + 4 L-alanine + L-methionine + 2 L-leucine + 4 L-valine + L-isoleucine + 2 L-proline + L-tyrosine  (cytoplasm)

8459. r_KLMA_30312_subunit_degradation
   1014 ATP + 1014 H2O + KLMA 30312 subunit -> 1014 H+ + 1014 ADP + 1014 phosphate + 73 L-glycine + 41 L-serine + 43 L-glutamate + 21 L-glutamine + 48 L-aspartate + 69 L-alanine + 44 L-asparagine + 30 L-arginine + 53 L-threonine + 7 L-cysteine + 10 L-tryptophan + 16 L-methionine + 63 L-leucine + 46 L-valine + 49 L-isoleucine + 58 L-lysine + 40 L-proline + 17 L-histidine + 32 L-phenylalanine + 21 L-tyrosine  (cytoplasm)

8460. r_KLMA_30325_subunit_degradation
   599 ATP + 599 H2O + KLMA 30325 subunit -> 599 H+ + 599 ADP + 599 phosphate + 26 L-glycine + 36 L-serine + 20 L-glutamate + 28 L-glutamine + 26 L-aspartate + 25 L-alanine + 26 L-asparagine + 20 L-arginine + 30 L-threonine + 7 L-cysteine + 3 L-tryptophan + 10 L-methionine + 52 L-leucine + 35 L-valine + 26 L-isoleucine + 26 L-lysine + 20 L-proline + 13 L-histidine + 18 L-phenylalanine + 15 L-tyrosine  (cytoplasm)

8461. r_KLMA_30349_SP_degradation
   27 ATP + 27 H2O + KLMA 30349 sp -> 27 H+ + 27 ADP + 27 phosphate + 2 L-glycine + L-serine + L-aspartate + 2 L-asparagine + 3 L-arginine + L-tryptophan + L-methionine + 4 L-leucine + 3 L-valine + 3 L-isoleucine  (cytoplasm)

8462. r_KLMA_30357_SP_degradation
   27 ATP + 27 H2O + KLMA 30357 sp -> 27 H+ + 27 ADP + 27 phosphate + 2 L-glutamate + L-glutamine + L-aspartate + 2 L-asparagine + L-arginine + 2 L-threonine + L-cysteine + L-methionine + 4 L-leucine + L-valine + L-isoleucine + 2 L-lysine + 2 L-tyrosine  (cytoplasm)

8463. r_KLMA_30378_SP_degradation
   27 ATP + 27 H2O + KLMA 30378 sp -> 27 H+ + 27 ADP + 27 phosphate + L-glycine + L-serine + L-glutamate + 2 L-glutamine + L-alanine + 2 L-threonine + L-methionine + 5 L-leucine + 3 L-valine + L-isoleucine + 2 L-lysine + L-phenylalanine  (cytoplasm)

8464. r_KLMA_30412_SP_degradation
   27 ATP + 27 H2O + KLMA 30412 sp -> 27 H+ + 27 ADP + 27 phosphate + 2 L-glycine + 2 L-serine + 2 L-aspartate + 2 L-alanine + 2 L-arginine + L-methionine + L-leucine + L-isoleucine + 3 L-lysine + 4 L-phenylalanine + L-tyrosine  (cytoplasm)

8465. r_KLMA_30424_subunit_degradation
   747 ATP + 747 H2O + KLMA 30424 subunit -> 747 H+ + 747 ADP + 747 phosphate + 45 L-glycine + 43 L-serine + 34 L-glutamate + 21 L-glutamine + 27 L-aspartate + 47 L-alanine + 35 L-asparagine + 20 L-arginine + 29 L-threonine + 5 L-cysteine + 5 L-tryptophan + 6 L-methionine + 51 L-leucine + 40 L-valine + 31 L-isoleucine + 39 L-lysine + 29 L-proline + 10 L-histidine + 28 L-phenylalanine + 31 L-tyrosine  (cytoplasm)

8466. r_KLMA_30430_SP_degradation
   27 ATP + 27 H2O + KLMA 30430 sp -> 27 H+ + 27 ADP + 27 phosphate + L-glycine + 3 L-serine + 2 L-glutamine + 3 L-aspartate + L-alanine + L-asparagine + L-arginine + L-threonine + L-methionine + 2 L-leucine + L-valine + L-isoleucine + L-lysine + L-phenylalanine + L-tyrosine  (cytoplasm)

8467. r_KLMA_30456_SP_degradation
   27 ATP + 27 H2O + KLMA 30456 sp -> 27 H+ + 27 ADP + 27 phosphate + L-serine + L-glutamate + L-glutamine + 2 L-aspartate + L-asparagine + 4 L-threonine + L-tryptophan + L-methionine + L-leucine + 2 L-valine + 2 L-proline + 2 L-phenylalanine + 2 L-tyrosine  (cytoplasm)

8468. r_KLMA_30505_SP_degradation
   27 ATP + 27 H2O + KLMA 30505 sp -> 27 H+ + 27 ADP + 27 phosphate + 2 L-serine + 2 L-alanine + L-asparagine + 2 L-arginine + 3 L-threonine + L-methionine + 2 L-leucine + L-valine + 4 L-lysine + 2 L-proline + L-tyrosine  (cytoplasm)

8469. r_KLMA_30527_subunit_degradation
   916 ATP + 916 H2O + KLMA 30527 subunit -> 916 H+ + 916 ADP + 916 phosphate + 61 L-glycine + 58 L-serine + 44 L-glutamate + 22 L-glutamine + 34 L-aspartate + 63 L-alanine + 40 L-asparagine + 22 L-arginine + 38 L-threonine + 10 L-cysteine + 9 L-tryptophan + 13 L-methionine + 60 L-leucine + 53 L-valine + 48 L-isoleucine + 49 L-lysine + 34 L-proline + 11 L-histidine + 18 L-phenylalanine + 19 L-tyrosine  (cytoplasm)

8470. r_KLMA_30530_subunit_degradation
   742 ATP + 742 H2O + KLMA 30530 subunit -> 742 H+ + 742 ADP + 742 phosphate + 40 L-glycine + 45 L-serine + 33 L-glutamate + 19 L-glutamine + 30 L-aspartate + 64 L-alanine + 27 L-asparagine + 26 L-arginine + 24 L-threonine + 6 L-cysteine + 5 L-tryptophan + 17 L-methionine + 51 L-leucine + 38 L-valine + 30 L-isoleucine + 34 L-lysine + 26 L-proline + 22 L-histidine + 18 L-phenylalanine + 17 L-tyrosine  (cytoplasm)

8471. r_KLMA_30539_SP_degradation
   27 ATP + 27 H2O + KLMA 30539 sp -> 27 H+ + 27 ADP + 27 phosphate + L-glycine + L-serine + 2 L-glutamate + L-glutamine + L-alanine + 2 L-asparagine + L-arginine + L-threonine + L-methionine + L-leucine + L-valine + 3 L-lysine + 2 L-proline + 3 L-tyrosine  (cytoplasm)

8472. r_KLMA_30545_SP_degradation
   27 ATP + 27 H2O + KLMA 30545 sp -> 27 H+ + 27 ADP + 27 phosphate + 2 L-serine + 4 L-glutamine + 2 L-alanine + 3 L-asparagine + 2 L-threonine + 2 L-methionine + 2 L-valine + 2 L-lysine + L-proline + L-tyrosine  (cytoplasm)

8473. r_KLMA_30617_SP_degradation
   27 ATP + 27 H2O + KLMA 30617 sp -> 27 H+ + 27 ADP + 27 phosphate + L-glycine + 2 L-glutamate + L-aspartate + L-alanine + L-asparagine + L-arginine + L-cysteine + L-methionine + L-leucine + 5 L-valine + 2 L-lysine + 4 L-phenylalanine  (cytoplasm)

8474. r_KLMA_30631_subunit_degradation
   521 ATP + 521 H2O + KLMA 30631 subunit -> 521 H+ + 521 ADP + 521 phosphate + 34 L-glycine + 25 L-serine + 31 L-glutamate + 14 L-glutamine + 17 L-aspartate + 37 L-alanine + 20 L-asparagine + 24 L-arginine + 25 L-threonine + 2 L-cysteine + 7 L-tryptophan + 8 L-methionine + 35 L-leucine + 27 L-valine + 15 L-isoleucine + 28 L-lysine + 15 L-proline + 5 L-histidine + 15 L-phenylalanine + 18 L-tyrosine  (cytoplasm)

8475. r_KLMA_30640_subunit_degradation
   484 ATP + 484 H2O + KLMA 30640 subunit -> 484 H+ + 484 ADP + 484 phosphate + 37 L-glycine + 28 L-serine + 15 L-glutamate + 8 L-glutamine + 23 L-aspartate + 29 L-alanine + 18 L-asparagine + 13 L-arginine + 18 L-threonine + 7 L-cysteine + 7 L-tryptophan + 3 L-methionine + 35 L-leucine + 26 L-valine + 17 L-isoleucine + 28 L-lysine + 20 L-proline + 11 L-histidine + 13 L-phenylalanine + 18 L-tyrosine  (cytoplasm)

8476. r_KLMA_30654_subunit_degradation
   865 ATP + 865 H2O + KLMA 30654 subunit -> 865 H+ + 865 ADP + 865 phosphate + 28 L-glycine + 62 L-serine + 37 L-glutamate + 41 L-glutamine + 34 L-aspartate + 47 L-alanine + 34 L-asparagine + 26 L-arginine + 38 L-threonine + 6 L-cysteine + 10 L-tryptophan + 15 L-methionine + 57 L-leucine + 37 L-valine + 31 L-isoleucine + 40 L-lysine + 30 L-proline + 17 L-histidine + 38 L-phenylalanine + 39 L-tyrosine  (cytoplasm)

8477. r_KLMA_30672_subunit_degradation
   770 ATP + 770 H2O + KLMA 30672 subunit -> 770 H+ + 770 ADP + 770 phosphate + 51 L-glycine + 61 L-serine + 23 L-glutamate + 11 L-glutamine + 28 L-aspartate + 50 L-alanine + 25 L-asparagine + 22 L-arginine + 32 L-threonine + 7 L-cysteine + 12 L-tryptophan + 16 L-methionine + 50 L-leucine + 30 L-valine + 44 L-isoleucine + 32 L-lysine + 20 L-proline + 9 L-histidine + 46 L-phenylalanine + 25 L-tyrosine  (cytoplasm)

8478. r_KLMA_30679_subunit_degradation
   378 ATP + 378 H2O + KLMA 30679 subunit -> 378 H+ + 378 ADP + 378 phosphate + 12 L-glycine + 18 L-serine + 21 L-glutamate + 12 L-glutamine + 24 L-aspartate + 19 L-alanine + 13 L-asparagine + 18 L-arginine + 13 L-threonine + 5 L-cysteine + L-tryptophan + 6 L-methionine + 33 L-leucine + 10 L-valine + 20 L-isoleucine + 22 L-lysine + 12 L-proline + 6 L-histidine + 13 L-phenylalanine + 14 L-tyrosine  (cytoplasm)

8479. r_KLMA_30695_subunit_degradation
   673 ATP + 673 H2O + KLMA 30695 subunit -> 673 H+ + 673 ADP + 673 phosphate + 42 L-glycine + 37 L-serine + 36 L-glutamate + 9 L-glutamine + 38 L-aspartate + 36 L-alanine + 20 L-asparagine + 21 L-arginine + 21 L-threonine + 5 L-cysteine + 6 L-tryptophan + 12 L-methionine + 47 L-leucine + 34 L-valine + 36 L-isoleucine + 41 L-lysine + 26 L-proline + 10 L-histidine + 21 L-phenylalanine + 21 L-tyrosine  (cytoplasm)

8480. r_KLMA_30722_subunit_degradation
   834 ATP + 834 H2O + KLMA 30722 subunit -> 834 H+ + 834 ADP + 834 phosphate + 42 L-glycine + 50 L-serine + 32 L-glutamate + 23 L-glutamine + 34 L-aspartate + 53 L-alanine + 25 L-asparagine + 30 L-arginine + 46 L-threonine + 5 L-cysteine + 8 L-tryptophan + 18 L-methionine + 63 L-leucine + 52 L-valine + 32 L-isoleucine + 46 L-lysine + 29 L-proline + 10 L-histidine + 19 L-phenylalanine + 26 L-tyrosine  (cytoplasm)

8481. r_KLMA_40003_SP_degradation
   31 ATP + 31 H2O + KLMA 40003 sp -> 31 H+ + 31 ADP + 31 phosphate + 4 L-glycine + L-serine + L-glutamate + L-aspartate + 5 L-alanine + L-arginine + L-threonine + L-methionine + 5 L-leucine + L-valine + L-isoleucine + L-lysine + L-tyrosine  (cytoplasm)

8482. r_KLMA_40009_SP_degradation
   27 ATP + 27 H2O + KLMA 40009 sp -> 27 H+ + 27 ADP + 27 phosphate + 5 L-glycine + L-serine + 2 L-glutamine + L-methionine + 2 L-leucine + 4 L-valine + L-isoleucine + L-proline + 3 L-phenylalanine + L-tyrosine  (cytoplasm)

8483. r_KLMA_40019_SP_degradation
   27 ATP + 27 H2O + KLMA 40019 sp -> 27 H+ + 27 ADP + 27 phosphate + L-glycine + 6 L-serine + 2 L-glutamate + 3 L-aspartate + L-alanine + L-asparagine + 2 L-arginine + L-methionine + L-leucine + 2 L-valine + L-isoleucine  (cytoplasm)

8484. r_KLMA_40047_subunit_degradation
   540 ATP + 540 H2O + KLMA 40047 subunit -> 540 H+ + 540 ADP + 540 phosphate + 33 L-glycine + 35 L-serine + 20 L-glutamate + 11 L-glutamine + 23 L-aspartate + 36 L-alanine + 24 L-asparagine + 14 L-arginine + 23 L-threonine + 12 L-cysteine + 4 L-tryptophan + 10 L-methionine + 36 L-leucine + 31 L-valine + 24 L-isoleucine + 33 L-lysine + 14 L-proline + 9 L-histidine + 13 L-phenylalanine + 12 L-tyrosine  (cytoplasm)

8485. r_KLMA_40070_SP_degradation
   27 ATP + 27 H2O + KLMA 40070 sp -> 27 H+ + 27 ADP + 27 phosphate + L-glycine + 2 L-serine + L-glutamate + L-aspartate + 2 L-arginine + L-threonine + L-methionine + L-leucine + 2 L-valine + 3 L-isoleucine + 3 L-lysine + L-histidine + 2 L-phenylalanine  (cytoplasm)

8486. r_KLMA_40083_subunit_degradation
   611 ATP + 611 H2O + KLMA 40083 subunit -> 611 H+ + 611 ADP + 611 phosphate + 30 L-glycine + 42 L-serine + 28 L-glutamate + 16 L-glutamine + 21 L-aspartate + 41 L-alanine + 21 L-asparagine + 21 L-arginine + 21 L-threonine + 6 L-cysteine + 6 L-tryptophan + 10 L-methionine + 45 L-leucine + 31 L-valine + 27 L-isoleucine + 29 L-lysine + 28 L-proline + 16 L-histidine + 17 L-phenylalanine + 15 L-tyrosine  (cytoplasm)

8487. r_KLMA_40084_SP_degradation
   27 ATP + 27 H2O + KLMA 40084 sp -> 27 H+ + 27 ADP + 27 phosphate + L-glycine + L-serine + 2 L-glutamate + 2 L-glutamine + 4 L-alanine + L-asparagine + 2 L-methionine + 3 L-leucine + L-isoleucine + 3 L-proline + L-tyrosine  (cytoplasm)

8488. r_KLMA_40087_SP_degradation
   27 ATP + 27 H2O + KLMA 40087 sp -> 27 H+ + 27 ADP + 27 phosphate + L-glycine + L-serine + 3 L-glutamate + 2 L-aspartate + L-alanine + 3 L-threonine + L-methionine + 2 L-leucine + L-valine + L-isoleucine + 2 L-lysine + 2 L-proline + L-tyrosine  (cytoplasm)

8489. r_KLMA_40110_subunit_degradation
   652 ATP + 652 H2O + KLMA 40110 subunit -> 652 H+ + 652 ADP + 652 phosphate + 24 L-glycine + 37 L-serine + 31 L-glutamate + 25 L-glutamine + 27 L-aspartate + 48 L-alanine + 24 L-asparagine + 18 L-arginine + 28 L-threonine + 5 L-cysteine + 3 L-tryptophan + 12 L-methionine + 48 L-leucine + 37 L-valine + 23 L-isoleucine + 38 L-lysine + 25 L-proline + 11 L-histidine + 23 L-phenylalanine + 16 L-tyrosine  (cytoplasm)

8490. r_KLMA_40126_SP_degradation
   27 ATP + 27 H2O + KLMA 40126 sp -> 27 H+ + 27 ADP + 27 phosphate + L-alanine + L-arginine + L-threonine + 2 L-cysteine + 2 L-tryptophan + L-methionine + 7 L-leucine + L-valine + 4 L-isoleucine + L-phenylalanine  (cytoplasm)

8491. r_KLMA_40139_subunit_degradation
   704 ATP + 704 H2O + KLMA 40139 subunit -> 704 H+ + 704 ADP + 704 phosphate + 34 L-glycine + 44 L-serine + 42 L-glutamate + 27 L-glutamine + 22 L-aspartate + 39 L-alanine + 20 L-asparagine + 22 L-arginine + 25 L-threonine + 8 L-cysteine + 3 L-tryptophan + 10 L-methionine + 56 L-leucine + 35 L-valine + 34 L-isoleucine + 37 L-lysine + 33 L-proline + 11 L-histidine + 19 L-phenylalanine + 22 L-tyrosine  (cytoplasm)

8492. r_KLMA_40176_SP_degradation
   27 ATP + 27 H2O + KLMA 40176 sp -> 27 H+ + 27 ADP + 27 phosphate + L-glycine + 2 L-serine + 2 L-glutamate + L-glutamine + 4 L-alanine + L-asparagine + 2 L-arginine + 2 L-threonine + L-cysteine + L-tryptophan + L-methionine + L-leucine + L-isoleucine + L-phenylalanine  (cytoplasm)

8493. r_KLMA_40178_subunit_degradation
   500 ATP + 500 H2O + KLMA 40178 subunit -> 500 H+ + 500 ADP + 500 phosphate + 23 L-glycine + 26 L-serine + 27 L-glutamate + 18 L-glutamine + 19 L-aspartate + 25 L-alanine + 10 L-asparagine + 18 L-arginine + 23 L-threonine + 2 L-cysteine + 6 L-tryptophan + 9 L-methionine + 29 L-leucine + 22 L-valine + 26 L-isoleucine + 32 L-lysine + 28 L-proline + 7 L-histidine + 19 L-phenylalanine + 17 L-tyrosine  (cytoplasm)

8494. r_KLMA_40179_SP_degradation
   27 ATP + 27 H2O + KLMA 40179 sp -> 27 H+ + 27 ADP + 27 phosphate + L-glycine + 2 L-glutamate + 2 L-glutamine + 2 L-aspartate + 2 L-alanine + L-asparagine + L-cysteine + L-methionine + 4 L-leucine + L-valine + L-isoleucine + L-lysine + L-proline + L-tyrosine  (cytoplasm)

8495. r_KLMA_40217_SP_degradation
   27 ATP + 27 H2O + KLMA 40217 sp -> 27 H+ + 27 ADP + 27 phosphate + L-glycine + 4 L-serine + 2 L-glutamate + L-aspartate + 2 L-alanine + 2 L-asparagine + L-arginine + L-methionine + 2 L-histidine + 5 L-tyrosine  (cytoplasm)

8496. r_KLMA_40238_subunit_degradation
   661 ATP + 661 H2O + KLMA 40238 subunit -> 661 H+ + 661 ADP + 661 phosphate + 35 L-glycine + 58 L-serine + 29 L-glutamate + 15 L-glutamine + 34 L-aspartate + 24 L-alanine + 19 L-asparagine + 27 L-arginine + 26 L-threonine + 8 L-cysteine + 8 L-tryptophan + 15 L-methionine + 46 L-leucine + 22 L-valine + 23 L-isoleucine + 37 L-lysine + 31 L-proline + 13 L-histidine + 21 L-phenylalanine + 19 L-tyrosine  (cytoplasm)

8497. r_KLMA_40257_SP_degradation
   27 ATP + 27 H2O + KLMA 40257 sp -> 27 H+ + 27 ADP + 27 phosphate + 2 L-glycine + 4 L-serine + 2 L-glutamate + 2 L-glutamine + L-alanine + 2 L-arginine + 2 L-methionine + 3 L-leucine + L-isoleucine + L-proline + L-phenylalanine  (cytoplasm)

8498. r_KLMA_40259_subunit_degradation
   757 ATP + 757 H2O + KLMA 40259 subunit -> 757 H+ + 757 ADP + 757 phosphate + 66 L-glycine + 48 L-serine + 31 L-glutamate + 15 L-glutamine + 30 L-aspartate + 47 L-alanine + 23 L-asparagine + 20 L-arginine + 34 L-threonine + 10 L-cysteine + 3 L-tryptophan + 25 L-methionine + 40 L-leucine + 35 L-valine + 39 L-isoleucine + 40 L-lysine + 30 L-proline + 10 L-histidine + 18 L-phenylalanine + 20 L-tyrosine  (cytoplasm)

8499. r_KLMA_40267_SP_degradation
   27 ATP + 27 H2O + KLMA 40267 sp -> 27 H+ + 27 ADP + 27 phosphate + 2 L-glycine + L-serine + L-alanine + 4 L-arginine + 2 L-threonine + L-cysteine + L-methionine + 3 L-leucine + 2 L-valine + L-isoleucine + L-proline + 2 L-tyrosine  (cytoplasm)

8500. r_KLMA_40309_SP_degradation
   27 ATP + 27 H2O + KLMA 40309 sp -> 27 H+ + 27 ADP + 27 phosphate + 4 L-serine + L-glutamate + L-alanine + 3 L-methionine + 3 L-leucine + 3 L-valine + 2 L-isoleucine + 3 L-phenylalanine + L-tyrosine  (cytoplasm)

8501. r_KLMA_40337_SP_degradation
   27 ATP + 27 H2O + KLMA 40337 sp -> 27 H+ + 27 ADP + 27 phosphate + 2 L-serine + 3 L-glutamate + 2 L-glutamine + L-aspartate + L-alanine + L-asparagine + L-tryptophan + L-methionine + L-leucine + L-valine + L-isoleucine + 2 L-lysine + L-proline + L-histidine + L-phenylalanine + L-tyrosine  (cytoplasm)

8502. r_KLMA_40343_SP_degradation
   27 ATP + 27 H2O + KLMA 40343 sp -> 27 H+ + 27 ADP + 27 phosphate + L-glycine + L-serine + 2 L-alanine + L-asparagine + 2 L-threonine + 2 L-cysteine + L-methionine + 3 L-leucine + 4 L-valine + 2 L-isoleucine + 2 L-phenylalanine  (cytoplasm)

8503. r_KLMA_40344_subunit_degradation
   620 ATP + 620 H2O + KLMA 40344 subunit -> 620 H+ + 620 ADP + 620 phosphate + 22 L-glycine + 26 L-serine + 26 L-glutamate + 16 L-glutamine + 42 L-aspartate + 22 L-alanine + 31 L-asparagine + 19 L-arginine + 27 L-threonine + 11 L-cysteine + 8 L-tryptophan + 11 L-methionine + 47 L-leucine + 32 L-valine + 30 L-isoleucine + 46 L-lysine + 18 L-proline + 9 L-histidine + 20 L-phenylalanine + 15 L-tyrosine  (cytoplasm)

8504. r_KLMA_40359_SP_degradation
   27 ATP + 27 H2O + KLMA 40359 sp -> 27 H+ + 27 ADP + 27 phosphate + L-serine + L-glutamate + 3 L-alanine + L-asparagine + 2 L-cysteine + L-tryptophan + L-methionine + 2 L-leucine + L-valine + 2 L-isoleucine + L-lysine + L-proline + 2 L-phenylalanine + 2 L-tyrosine  (cytoplasm)

8505. r_KLMA_40361_SP_degradation
   27 ATP + 27 H2O + KLMA 40361 sp -> 27 H+ + 27 ADP + 27 phosphate + 3 L-serine + 2 L-glutamate + L-glutamine + L-alanine + L-asparagine + L-arginine + L-methionine + L-leucine + 2 L-isoleucine + L-lysine + 6 L-phenylalanine + L-tyrosine  (cytoplasm)

8506. r_KLMA_40391_SP_degradation
   27 ATP + 27 H2O + KLMA 40391 sp -> 27 H+ + 27 ADP + 27 phosphate + L-glycine + L-serine + 2 L-glutamine + 2 L-aspartate + 3 L-alanine + L-arginine + L-methionine + 2 L-leucine + 3 L-valine + 2 L-isoleucine + L-lysine + L-proline + L-tyrosine  (cytoplasm)

8507. r_KLMA_40404_subunit_degradation
   668 ATP + 668 H2O + KLMA 40404 subunit -> 668 H+ + 668 ADP + 668 phosphate + 44 L-glycine + 26 L-serine + 32 L-glutamate + 20 L-glutamine + 28 L-aspartate + 48 L-alanine + 23 L-asparagine + 18 L-arginine + 33 L-threonine + 9 L-cysteine + 6 L-tryptophan + 8 L-methionine + 33 L-leucine + 44 L-valine + 37 L-isoleucine + 36 L-lysine + 21 L-proline + 9 L-histidine + 23 L-phenylalanine + 17 L-tyrosine  (cytoplasm)

8508. r_KLMA_40436_SP_degradation
   27 ATP + 27 H2O + KLMA 40436 sp -> 27 H+ + 27 ADP + 27 phosphate + L-glycine + 3 L-serine + 2 L-glutamate + 2 L-glutamine + L-arginine + L-methionine + 2 L-leucine + 4 L-lysine + 3 L-proline + L-histidine + L-tyrosine  (cytoplasm)

8509. r_KLMA_40445_SP_degradation
   27 ATP + 27 H2O + KLMA 40445 sp -> 27 H+ + 27 ADP + 27 phosphate + L-glutamine + 3 L-alanine + L-arginine + 2 L-methionine + L-leucine + 2 L-valine + 3 L-lysine + 2 L-proline + L-histidine + 4 L-phenylalanine + L-tyrosine  (cytoplasm)